One subsystem of AGORA2 Escherichia coli S17, a genome-scale metabolic model of Escherichia coli S17, version 2.01: 4 reactions and 3 genes.

reaction | equation | compartment | EC | gene rule | PMID
Dimethylallyltranstransferase | Dimethylallyl diphosphate + Isopentenyl diphosphate => Geranyl diphosphate + Diphosphate | cytosol | 2.5.1.1 | unknown genes and C201_RS07260 and C201_RS19985 | -
Geranyltranstransferase | Geranyl diphosphate + Isopentenyl diphosphate => Farnesyl diphosphate + Diphosphate | cytosol | 2.5.1.10 | unknown gene and C201_RS07260 and unknown gene and C201_RS19985 | -
Farnesyltranstransferase | Farnesyl diphosphate + Isopentenyl diphosphate => 2-trans,6-trans,10-trans-geranylgeranyl diphosphate(3-) + Diphosphate | cytosol | 2.5.1.29 | C201_RS07260 | -
Farnesyltranstransferase (Trans, Trans, Cis-Geranylgeranyl Diphosphate-Generating) | Farnesyl diphosphate + Isopentenyl diphosphate => Diphosphate + trans,trans,cis-Geranylgeranyl diphosphate | cytosol | 2.5.1.- | C201_RS20930 | -

Genes: C201_RS07260, C201_RS19985, C201_RS20930

Subsystem: Cholesterol metabolism